Cardiolipin Biosynthesis CL(18:0/16:0/18:2(9Z,12Z)/16:0) (SMP0093420, PW094441)

Organism: Rattus norvegicus
Category: Metabolic

Summary:
Cardiolipin (CL) is an important component of the inner mitochondrial membrane where it constitutes about 20% of the total lipid composition. It is essential for the optimal function of numerous enzymes that are involved in mitochondrial energy metabolism (Wikipedia). Cardiolipin biosynthesis occurs mainly in the mitochondria, but there also exists an alternative synthesis route for CDP-diacylglycerol that takes place in the endoplasmic reticulum. This second route may supplement this pathway. All membrane-localized enzymes are coloured dark green in the image. First, dihydroxyacetone phosphate (or glycerone phosphate) from glycolysis is used by the cytosolic enzyme glycerol-3-phosphate dehydrogenase [NAD(+)] to synthesize sn-glycerol 3-phosphate. Second, the mitochondrial outer membrane enzyme glycerol-3-phosphate acyltransferase esterifies an acyl-group to the sn-1 position of sn-glycerol 3-phosphate to form 1-acyl-sn-glycerol 3-phosphate (lysophosphatidic acid or LPA). Third, the enzyme 1-acyl-sn-glycerol-3-phosphate acyltransferase converts LPA into phosphatidic acid (PA or 1,2-diacyl-sn-glycerol 3-phosphate) by esterifying an acyl-group to the sn-2 position of the glycerol backbone. PA is then transferred to the inner mitochondrial membrane to continue cardiolipin synthesis. Fourth, magnesium-dependent phosphatidate cytidylyltransferase catalyzes the conversion of PA into CDP-diacylglycerol. Fifth, CDP-diacylglycerol--glycerol-3-phosphate 3-phosphatidyltransferase synthesizes phosphatidylglycerophosphate (PGP). Sixth, phosphatidylglycerophosphatase and protein-tyrosine phosphatase dephosphorylates PGP to form phosphatidylglycerol (PG). Last, cardiolipin synthase catalyzes the synthesis of cardiolipin by transferring a phosphatidyl group from a second CDP-diacylglycerol to PG. It requires a divalent metal cation cofactor.

Proteins:
Phosphatidate cytidylyltransferase (Cds2, G3V8W2); Phosphatidylglycerophosphatase and protein-tyrosine phosphatase 1 (Ptpmt1, G3V7B6); CDP-diacylglycerol--glycerol-3-phosphate 3-phosphatidyltransferase (Pgs1, D4A5W8); Cardiolipin synthase (CMP-forming) (Crls1, Q5U2V5); Glycerol-3-phosphate dehydrogenase [NAD(+)] (Gpd1l, D3ZAP9); Glycerol-3-phosphate acyltransferase 2, mitochondrial (Gpat2, D3ZI76); 1-acylglycerol-3-phosphate O-acyltransferase 1

Metabolites:
CDP-DG(18:0/16:0); CDP-DG(18:2(9Z,12Z)/16:0); CL(18:0/16:0/18:2(9Z,12Z)/16:0); Coenzyme A; Cytidine monophosphate; Cytidine triphosphate; Dihydroxyacetone phosphate; Glycerol 3-phosphate; Hydrogen Ion; LPA(18:0/0:0); NAD; NADH; PA(18:0/16:0); PG(18:0/16:0); PGP(18:0/16:0); Palmityl-CoA; Phosphate; Pyrophosphate; Stearoyl-CoA; Water

Steps:
1. NADH + Dihydroxyacetone phosphate + Hydrogen Ion => NAD + Glycerol 3-phosphate; catalyst: Glycerol-3-phosphate dehydrogenase [NAD(+)], cytoplasmic (Gpd1l)
2. Stearoyl-CoA + Glycerol 3-phosphate => Coenzyme A + LPA(18:0/0:0); catalyst: Glycerol-3-phosphate acyltransferase 2, mitochondrial (Gpat2)
3. LPA(18:0/0:0) + Palmityl-CoA => Coenzyme A + PA(18:0/16:0); catalyst: 1-acylglycerol-3-phosphate O-acyltransferase 1
4. Transport: PA(18:0/16:0) [Mitochondrial Outer Membrane] => PA(18:0/16:0) [Mitochondrial Inner Membrane]
5. Cytidine triphosphate + PA(18:0/16:0) => Pyrophosphate + CDP-DG(18:0/16:0); catalyst: Phosphatidate cytidylyltransferase (Cds2); EC 2.7.7.41
6. CDP-DG(18:0/16:0) + Glycerol 3-phosphate => Cytidine monophosphate + PGP(18:0/16:0); catalyst: CDP-diacylglycerol--glycerol-3-phosphate 3-phosphatidyltransferase (Pgs1); EC 2.7.8.5
7. Water + PGP(18:0/16:0) => PG(18:0/16:0) + Phosphate; catalyst: Phosphatidylglycerophosphatase and protein-tyrosine phosphatase 1 (Ptpmt1)
8. CDP-DG(18:2(9Z,12Z)/16:0) + PG(18:0/16:0) => Cytidine monophosphate + CL(18:0/16:0/18:2(9Z,12Z)/16:0); catalyst: Cardiolipin synthase (CMP-forming) (Crls1)

Linked pathways:
Glycolysis via Dihydroxyacetone phosphate